One subsystem of AGORA2 Lactococcus garvieae I113, a genome-scale metabolic model of Lactococcus garvieae I113, version 2.01: 20 reactions and 21 genes.
Reactions are grouped by the subsystem they have in other AGORA2 strains.

- cellobiose + H2O => 2 D-glucose in the cytoplasm. 1,4-beta-D-Glucan glucohydrolase (EC 3.2.1.21), encoded by C267_RS0106405 or C267_RS0105050 or C267_RS0105535 or C267_RS0101030.
- 2 D-Glucose 1-phosphate + H+ <=> Alpha-D-Glucose 1,6-bisphosphate + D-glucose in the cytoplasm. D Glucose 1 phosphate D glucose 1 phosphate 6 phosphotransferase, encoded by WP_017370325.1.
- H2O + alpha-Methyl-D-glucoside <=> D-glucose + methanol in the cytoplasm. beta-glucosidase (methyl-alpha-D-glucoside) (EC 3.2.1.21), encoded by C267_RS0101030 or C267_RS0105535 or C267_RS0105050 or C267_RS0106405.
- H2O + beta-Methylglucoside <=> D-glucose + methanol in the cytoplasm. beta-glucosidase (EC 3.2.1.21), encoded by C267_RS0105050 or C267_RS0106405 or C267_RS0101030 or C267_RS0105535.
- Maltose + phosphate <=> beta D-Glucose 1-phosphate + D-glucose in the cytoplasm. Maltose phosphorylase (EC 2.4.1.8), encoded by C267_RS0102815 and (C267_RS0102815 or WP_017368937.1).
- phosphate + Trehalose <=> beta D-Glucose 1-phosphate + D-glucose in the cytoplasm. alpha,alpha-Trehalose:orthophosphate beta-D-glucosyltransferase (EC 2.4.1.64), encoded by C267_RS0102815 and (WP_017368937.1 or C267_RS0102815).
- 2 Sucrose <=> 1F-beta-D-Fructosylsucrose + D-glucose in the cytoplasm. Sucrose:sucrose 1F-beta-D-fructosyltransferase, encoded by WP_017369594.1 or C267_RS0106480.
- Dextrin + 5 H2O => 6 D-glucose in the cytoplasm. Maltodextrin glucosidase (dextrin) (EC 3.2.1.20), encoded by WP_017368936.1.
- ADP alpha-D-glucoside(2-) => ADP + Glycogen + H+ in the cytoplasm. glycogen synthase (ADPGlc) (EC 2.4.1.21), encoded by C267_RS0100700.
- Glycogen + phosphate => D-Glucose 1-phosphate in the cytoplasm. glycogen phosphorylase, encoded by C267_RS0100705.
- 3-Phospho-D-glyceroyl phosphate + D-Glucose 1-phosphate => 3-Phospho-D-glycerate + Alpha-D-Glucose 1,6-bisphosphate in the cytoplasm. 3 phospho D glyceroyl phosphate alpha D glucose 1 phosphate 6 phosphotransferase, encoded by C267_RS0103650.
- H2O + Isomaltose, Brachiose => 2 D-glucose in the cytoplasm. Isomaltose 6-alpha-D-glucanohydrolase (EC 3.2.1.10), encoded by WP_017368936.1.
- H2O + maltoheptaose => D-glucose + Maltohexaose in the cytoplasm. Maltodextrin glucosidase (maltoheptaose) (EC 3.2.1.1), encoded by WP_017368936.1.
- H2O + Maltohexaose => D-glucose + maltopentaose in the cytoplasm. Maltodextrin glucosidase (maltohexaose) (EC 3.2.1.1), encoded by WP_017368936.1.
- H2O + maltopentaose => D-glucose + Maltotetraose in the cytoplasm. Maltodextrin glucosidase (maltopentaose) (EC 3.2.1.1), encoded by WP_017368936.1.
- H2O + Maltotetraose => D-glucose + maltotriose in the cytoplasm. Maltodextrin glucosidase (maltotetraose) (EC 3.2.1.1), encoded by WP_017368936.1.
- H2O + maltotriose => D-glucose + Maltose in the cytoplasm. Maltodextrin Glucosidase (Maltotriose) (EC 3.2.1.20), encoded by WP_017368936.1.
- H2O + Maltose => 2 D-glucose in the cytoplasm. Alpha-Glucosidase (EC 3.2.1.20), encoded by WP_017368936.1 or C267_RS0102810 or C267_RS0105035 or WP_017369579.1 or WP_017369333.1 or C267_RS0106395.
- Acetyl-CoA + Maltose <=> Acetyl-maltose + CoA in the cytoplasm. maltose O-acetyltransferase (EC 2.3.1.79), encoded by WP_017369404.1 or C267_RS0105415.
- H2O + alpha,alpha-Trehalose 6-phosphate => D-Glucose 6-phosphate + D-glucose in the cytoplasm. trehalose-6-phosphate hydrolase (EC 3.2.1.93), encoded by C267_RS0109645.

Subsystem: Starch and sucrose metabolism